# Cationic antimicrobial peptide (CAMP) resistance - Stenotrophomonas sp. WZN-1
KEGG pathway sten01503
Organism: Stenotrophomonas sp. WZN-1 (Prokaryotes > Bacteria > other Gammaproteobacteria > Stenotrophomonas)
Projected from a reference pathway through KEGG orthologs, so not all of it need apply to this organism.
Class: Human Diseases > Drug resistance: antimicrobial

Cationic antimicrobial peptides (CAMPs) play an important role in host defense against microbial infection and are key components of the innate immune response. These are found among all classes of life ranging from prokaryotes to humans. In addition to the natural peptides, thousands of synthetic variants have been produced. CAMPs weaken the integrity of the bacterial inner and outer membranes and subsequently kill bacterial cells. On the other hand, bacteria have developed a number of mechanisms against CAMPs. These resistance mechanisms include decreased affinity to CAMPs by substitution of anionic cell surface constituents with cationic molecules; biosynthesis and crosslinking of cell envelope components; external trapping mechanisms that bind or neutralize the CAMPs by direct secretion of proteins, or the release of CAMPs binding molecules from the host cell surface; membrane efflux pumps; and production of peptidases.

[Interactions and regulation (reference wiring, genes placed by orthology)]
Key: -> activation, -| inhibition, => induced expression, =| repressed expression, --- binding, -+- dissociation, ..> indirect effect, -/- lost interaction, ... state change.
C18G peptide -> CCR98_01330 [phoQ]
CCR98_01330 [phoQ] -> CCR98_01325 [phoP]
Polymyxin B (INN)/Colistin (INN) -> CCR98_16365 [parS]
CCR98_16365 [parS] -> CCR98_16360 [parR]
CCR98_08890 [acrA] group (CCR98_08890 [acrA], CCR98_13545 [acrA], CCR98_16675 [acrA], CCR98_18005 [acrA]) --- CCR98_08895 [acrB] group (CCR98_08895 [acrB], CCR98_13550 [acrB], CCR98_16670 [acrB], CCR98_18000 [acrB])
the complex of CCR98_08890 [acrA] group + CCR98_08895 [acrB] group --- CCR98_06265 [tolC]/CCR98_17370 [tolC]
CCR98_06675 [lpxA] -> KDO2-lipid A

[Genes]
CCR98_01330: two-component sensor histidine kinase [K07637; EC 2.7.13.3]
CCR98_01325: DNA-binding response regulator [K07660]
CCR98_16365: two-component sensor histidine kinase [K18072; EC 2.7.13.3]
CCR98_16360: DNA-binding response regulator [K18073]
CCR98_15580: phosphoethanolamine transferase [K03760; EC 2.7.8.43]
CCR98_14300: N-acetylmuramoyl-L-alanine amidase [K01448; EC 3.5.1.28]
CCR98_15495: peptidase S1 [K04771; EC 3.4.21.107]
CCR98_17665: dihydroneopterin aldolase [K03673; EC 1.8.4.15]
CCR98_17670: thiol:disulfide interchange protein [K03673; EC 1.8.4.15]
CCR98_08890: MexH family multidrug efflux RND transporter periplasmic adaptor subunit [K03585]
CCR98_13545: efflux transporter periplasmic adaptor subunit [K03585]
CCR98_16675: efflux transporter periplasmic adaptor subunit [K03585]
CCR98_18005: efflux transporter periplasmic adaptor subunit [K03585]
CCR98_08895: acriflavin resistance protein [K18138]
CCR98_13550: hydrophobe/amphiphile efflux-1 family RND transporter [K18138]
CCR98_16670: multidrug transporter AcrB [K18138]
CCR98_18000: hydrophobe/amphiphile efflux-1 family RND transporter [K18138]
CCR98_06265: transporter [K12340]
CCR98_17370: hypothetical protein [K12340]
CCR98_06675: acyl-[acyl-carrier-protein]--UDP-N-acetylglucosamine O-acyltransferase [K00677; EC 2.3.1.129]
CCR98_15260: hypothetical protein [K14205; EC 2.3.2.3]
